KBase model GCF_001702175.1: genome-scale metabolic model of Secundilactobacillus paracollinoides

The model has 1147 reactions, 1079 metabolites and 760 genes. Metabolites by compartment: cytosol 969, extracellular space 110.
The model file names no subsystems; reactions are grouped by the subsystem or pathway that their identifiers have in BiGG, VMH, KEGG or MetaCyc, so a group may be only a fragment of its pathway.

Subsystems (reactions, genes):
- Reactions with no subsystem: 242, 188
- Exchange and demand reactions: 111, 0
- Glycerophospholipid metabolism: 86, 19
- Transport: 69, 60
- Pyrimidine metabolism: 47, 31
- Purine metabolism: 45, 41
- Transport, Inner Membrane: 41, 61
- Porphyrin and chlorophyll metabolism: 36, 21
- Fatty acid biosynthesis: 28, 17
- Glycolysis / Gluconeogenesis: 18, 33
- Phenylalanine, tyrosine and tryptophan biosynthesis: 18, 20
- Glycine, serine and threonine metabolism: 18, 22
- Pentose phosphate pathway: 17, 22
- Cysteine and methionine metabolism: 16, 17
- Arginine and proline metabolism: 16, 15
- Folate biosynthesis: 15, 9
- Ubiquinone and other terpenoid-quinone biosynthesis: 15, 17
- Fatty acid elongation: 12, 5
- Pantothenate and CoA biosynthesis: 12, 11
- Alanine, aspartate and glutamate metabolism: 12, 21
- Amino sugar and nucleotide sugar metabolism: 12, 11
- Terpenoid backbone biosynthesis: 11, 9
- Nicotinate and nicotinamide metabolism: 11, 11
- Oxidative Phosphorylation: 10, 13
- Histidine metabolism: 10, 11
- Riboflavin metabolism: 9, 6
- Lysine biosynthesis: 9, 4
- Vitamin B6 metabolism: 9, 7
- Pyruvate metabolism: 9, 12
- Valine, leucine and isoleucine degradation: 9, 6
- Inorganic Ion Transport and Metabolism: 8, 19
- Pentose and glucuronate interconversions: 8, 14
- One carbon pool by folate: 8, 6
- Valine, leucine and isoleucine biosynthesis: 8, 7
- Galactose metabolism: 8, 6
- Peptidoglycan biosynthesis: 7, 4
- Citrate cycle (TCA cycle): 7, 4
- Starch and sucrose metabolism: 6, 8
- Glyoxylate and dicarboxylate metabolism: 6, 4
- Thiamine metabolism: 5, 5
- Glutathione metabolism: 4, 6
- Benzoate degradation: 4, 9
- Phenylalanine metabolism: 4, 7
- Glycerolipid metabolism: 4, 14
- Propanoate metabolism: 3, 8
- Fatty Acid Degradation: 3, 5
- Streptomycin biosynthesis: 3, 4
- D-Glutamine and D-glutamate metabolism: 3, 4
- Cofactor and Prosthetic Group Biosynthesis: 3, 7
- Alternate Carbon Metabolism: 2, 5
- Taurine and hypotaurine metabolism: 2, 5
- Transport, Vacuolar: 2, 2
- Inositol phosphate metabolism: 2, 1
- Aminobenzoate degradation: 2, 2
- superpathway of chorismate metabolism: 2, 1
- Citric Acid Cycle: 2, 14
- Butanoate metabolism: 2, 2
- adenosylcobalamin biosynthesis II (aerobic): 2, 1
- Carbon fixation in photosynthetic organisms: 2, 3
- D-Alanine metabolism: 2, 1
- Transport, extracellular: 2, 1
- aerobic respiration I (cytochrome c): 2, 15
- Methane metabolism: 2, 2
- long-chain fatty acid activation: 2, 1
- Valine, leucine, and isoleucine metabolism: 2, 4
- beta-Alanine metabolism: 2, 0
- S-adenosyl-L-methionine cycle I: 1, 2
- (aminomethyl)phosphonate degradation: 1, 1
- Tyrosine metabolism: 1, 1
- Methionine Metabolism: 1, 1
- Lipopolysaccharide Biosynthesis / Recycling: 1, 1
- Purine and Pyrimidine Biosynthesis: 1, 1
- poly(ribitol phosphate) wall teichoic acid biosynthesis I (B. subtilis): 1, 1
- glycerol degradation I: 1, 3
- Teichoic acid biosynthesis: 1, 1
- superpathway of phospholipid biosynthesis I (bacteria): 1, 3
- Peptidoglycan Metabolism: 1, 1
- Synthesis and degradation of ketone bodies: 1, 1
- 1,3-propanediol biosynthesis (engineered): 1, 2
- Lipoic acid metabolism: 1, 3
- Lysine degradation: 1, 0
- rubber biosynthesis: 1, 1
- heterolactic fermentation: 1, 2
- ATP biosynthesis: 1, 5
- superpathway of methylglyoxal degradation: 1, 5
- trehalose degradation III: 1, 1
- ophiobolin F biosynthesis: 1, 1
- enterobacterial common antigen biosynthesis: 1, 1
- Quinone Biosynthesis: 1, 1
- 1,2-propanediol biosynthesis from lactate (engineered): 1, 1
- L-methionine salvage from L-homocysteine: 1, 2
- Methionine and cysteine metabolism: 1, 1
- Carbon fixation pathways in prokaryotes: 1, 14
- Channel-type facilitator: 1, 2
- Styrene degradation: 1, 1
- Nucleotide Metabolism: 1, 1
- superpathway of histidine, purine, and pyrimidine biosynthesis: 1, 1
- Transport, Outer Membrane Porin: 1, 1
- Tryptophan metabolism: 1, 1
- pentose phosphate pathway (oxidative branch) I: 1, 1
- Fatty acid activation: 1, 1
- Xylene degradation: 1, 1
- L-lysine biosynthesis I: 1, 0
- Nitrogen metabolism: 1, 0

Biomass reaction GramPositiveBiomass auto biomass: 41.2914 ATP + 0.00793966 NAD + 0.00793966 NADP + 0.00793966 CoA + 0.00793966 FAD + 0.00793966 Pyridoxal phosphate + 0.00793966 S-Adenosyl-L-methionine + 0.261005 L-Glutamate + 0.00793966 Heme + 0.00793966 Mn2+ + 0.409331 Glycine + 0.00793966 Zn2+ + 0.267561 L-Alanine + 0.0424026 GTP + 0.323695 L-Lysine + 0.148326 L-Aspartate + 0.00793966 GSH + 0.00793966 Sulfate + 0.193398 L-Arginine + 0.0261242 CTP + 0.261005 L-Glutamine + 0.216753 L-Serine + 0.00793966 TPP + 0.00793966 Cu2+ + 0.113498 L-Methionine + 0.0282247 UTP + 0.00793966 Ca2+ + 0.0544956 L-Tryptophan + 0.176189 L-Phenylalanine + 41.257 H+ + 0.11104 L-Tyrosine + 0.056954 L-Cysteine + 0.00793966 Tetrahydrofolate + 0.00793966 Cl- + 0.34746 L-Leucine + 0.0142971 dATP + 0.00793966 Putrescine + 0.0819482 L-Histidine + 0.161028 L-Proline + 0.148326 L-Asparagine + 0.00793966 Co2+ + 0.307716 L-Valine + 0.186842 L-Threonine + 0.00793966 Calomide + 0.00793966 10-Formyltetrahydrofolate + 0.00793966 K+ + 0.00793966 Riboflavin + 0.0125772 dGTP + 0.00793966 Mg + 0.00793966 Spermidine + 0.270429 L-Isoleucine + 0.00793966 5-Methyltetrahydrofolate + 0.0125772 dCTP + 0.0142971 TTP + 0.00793966 Siroheme + 0.00180606 Bactoprenyl diphosphate + 0.00793966 Fe2+ + 0.00793966 fe3 + 0.00180606 tcam + 0.00793966 ACP + 0.00793966 2-Demethylmenaquinone 8 + 0.00793966 Menaquinone 8 + 0.00858713 phosphatidylethanolamine dioctadecanoyl + 0.00858713 Phosphatidylglycerol dioctadecanoyl + 0.00793966 Ubiquinone-8 + 0.00180606 Peptidoglycan polymer (n subunits) + 0.00180606 glycerol teichoic acid (n=45), linked, unsubstituted + 0.00180606 glycerol teichoic acid (n=45), linked, D-ala substituted + 0.00180606 glycerol teichoic acid (n=45), linked, glucose substituted + 0.00858713 Diisoheptadecanoylphosphatidylethanolamine + 0.00858713 Dianteisoheptadecanoylphosphatidylethanolamine + 0.00858713 Diisoheptadecanoylphosphatidylglycerol + 0.00858713 Dianteisoheptadecanoylphosphatidylglycerol + 0.00180606 Stearoyllipoteichoic acid (n=24), linked, unsubstituted + 0.00180606 Isoheptadecanoyllipoteichoic acid (n=24), linked, unsubstituted + 0.00180606 Anteisoheptadecanoyllipoteichoic acid (n=24), linked, unsubstituted + 0.00180606 Stearoyllipoteichoic acid (n=24), linked, glucose substituted + 0.00180606 Isoheptadecanoyllipoteichoic acid (n=24), linked, glucose substituted + 0.00180606 Anteisoheptadecanoyllipoteichoic acid (n=24), linked, glucose substituted + 0.00180606 Stearoyllipoteichoic acid (n=24), linked, N-acetyl-D-glucosamine + 0.00180606 Isoheptadecanoyllipoteichoic acid (n=24), linked, N-acetyl-D-glucosamine + 0.00180606 Anteisoheptadecanoyllipoteichoic acid (n=24), linked, N-acetyl-D-glucosamine + 0.00180606 Stearoyllipoteichoic acid (n=24), linked, D-alanine substituted + 0.00180606 Isoheptadecanoyllipoteichoic acid (n=24), linked, D-alanine substituted + 0.00180606 Anteisoheptadecanoyllipoteichoic acid (n=24), linked, D-alanine substituted + 0.00858713 Stearoylcardiolipin (B. subtilis) + 0.00858713 Isoheptadecanoylcardiolipin (B. subtilis) + 0.00858713 Anteisoheptadecanoylcardiolipin (B. subtilis) + Protein biosynthesis + DNA replication + RNA transcription => 45.354 H2O + 41.257 ADP + 41.2491 Phosphate + 0.184895 PPi + 0.00793966 Dimethylbenzimidazole + 0.00793966 Cobinamide + Biomass + 0.00793966 apo-ACP + 0.00722423 Peptidoglycan polymer (n-1 subunits)